diel_rice_poolman_model (LucianaMartins26/DielModels): Reactions with no subsystem (part 5 of 13)
Organism: an organism or community that the file does not name
3470 reactions.

1077. RXN-4021 (reac_927_Day)
   S-ADENOSYLMETHIONINE Day + CYCLOARTENOL Day ⇌ CPD-696 Day + ADENOSYL-HOMO-CYS Day  (defaultCompartment Day)

1078. RXN-5501 (reac_1050_Day)
   CPD-3161 Day + S-ADENOSYLMETHIONINE Day ⇌ CPD-5421 Day + ADENOSYL-HOMO-CYS Day  (defaultCompartment Day)

1079. RXN-5642 (reac_1057_Day)
   S-ADENOSYLMETHIONINE Day + CPD-406 Day ⇌ CPD-5441 Day + ADENOSYL-HOMO-CYS Day  (defaultCompartment Day)

1080. RXN-6461 (reac_1092_Day)
   B-ALANINE Day + S-ADENOSYLMETHIONINE Day ⇌ CPD-6141 Day + ADENOSYL-HOMO-CYS Day  (defaultCompartment Day)

1081. RXN-6462 (reac_1093_Day)
   CPD-6141 Day + S-ADENOSYLMETHIONINE Day ⇌ ADENOSYL-HOMO-CYS Day + CPD-6142 Day  (defaultCompartment Day)

1082. RXN-6464 (reac_1094_Day)
   S-ADENOSYLMETHIONINE Day + CPD-6142 Day ⇌ CPD-6181 Day + ADENOSYL-HOMO-CYS Day  (defaultCompartment Day)

1083. RXN-7421 (reac_1131_Day)
   OLEATE-CPD Day + S-ADENOSYLMETHIONINE Day ⇌ ADENOSYL-HOMO-CYS Day + DIHYDROSTERCULIC-ACID Day  (defaultCompartment Day)

1084. RXN-7569 (reac_1137_Day)
   CPD-6947 Day + S-ADENOSYLMETHIONINE Day ⇌ 2-METHYL-3-PHYTYL-14-NAPHTHOQUINONE Day + ADENOSYL-HOMO-CYS Day  (defaultCompartment Day)

1085. RXN-7689 (reac_1175_Day)
   CPD-6991 Day + S-ADENOSYLMETHIONINE Day ⇌ ADENOSYL-HOMO-CYS Day + CPD-7028 Day  (defaultCompartment Day)

1086. RXN-8262 (reac_1256_Day)
   CPD-520 Day + S-ADENOSYLMETHIONINE Day ⇌ CPD-8004 Day + ADENOSYL-HOMO-CYS Day  (defaultCompartment Day)

1087. RXN-MG-PROTOPORPHYRIN-METHYLESTER-SYN (reac_1367_Day)
   MG-PROTOPORPHYRIN Day + S-ADENOSYLMETHIONINE Day ⇌ ADENOSYL-HOMO-CYS Day + MG-PROTOPORPHYRIN-MONOMETHYL-ESTER Day  (defaultCompartment Day)

1088. RXN3O-178 (reac_1436_Day)
   ZYMOSTEROL Day + S-ADENOSYLMETHIONINE Day ⇌ FECOSTEROL Day + ADENOSYL-HOMO-CYS Day  (defaultCompartment Day)

1089. RXN3O-203 (reac_1438_Day)
   FECOSTEROL Day ⇌ EPISTEROL Day  (defaultCompartment Day)

1090. RXN-706 (reac_1108_Day)
   EPISTEROL Day ⇌ CPD-700 Day  (defaultCompartment Day)

1091. RXN-707 (reac_1109_Day)
   2 NADPH Day + CPD-700 Day ⇌ 2 NADP Day + CPD-706 Day  (defaultCompartment Day)

1092. RXN-6382-(NADP) (reac_1084_Day)
   WATER Day + NADP Day + CPD-6082 Day ⇌ NADPH Day + B-ALANINE Day  (defaultCompartment Day)

1093. RXN-711 (reac_1112_Day)
   NADPH Day + CPD-698 Day ⇌ CPD-709 Day + NADP Day  (defaultCompartment Day)

1094. RXN-7141 (reac_1114_Day)
   NADPH Day + OXYGEN-MOLECULE Day + CPD-3141 Day ⇌ WATER Day + CPD-6641 Day + NADP Day  (defaultCompartment Day)

1095. RXN-7183-(NADP) (reac_1119_Day)
   WATER Day + l-delta(1)-pyrroline_5-carboxylate Day + NADP Day ⇌ PROTON Day + NADPH Day + GLT Day  (defaultCompartment Day)

1096. RXN-2947 (reac_891_Day)
   GLT Day + INDOLE_ACETATE_AUXIN Day ⇌ WATER Day + INDOLE-3-ACETYL-GLU Day  (defaultCompartment Day)

1097. RXN-2202 (reac_869_Day)
   WATER Day + ACETYL-COA Day + CPD-479 Day ⇌ CO-A Day + 2-2-METHYLTHIOETHYLMALIC-ACID Day  (defaultCompartment Day)

1098. RXN-2203 (reac_870_Day)
   2-2-METHYLTHIOETHYLMALIC-ACID Day ⇌ 3-2-METHYLTHIOETHYLMALIC-ACID Day  (defaultCompartment Day)

1099. RXN-2204 (reac_871_Day)
   3-2-METHYLTHIOETHYLMALIC-ACID Day ⇌ 2-OXO-5-METHYLTHIOPENTANOIC-ACID Day + CARBON-DIOXIDE Day  (defaultCompartment Day)

1100. CO2_tx (CO2_tx_Day)
   x_CO2 Day ⇌ CARBON-DIOXIDE Day  (defaultCompartment Day)

1101. GALLATE-DECARBOXYLASE-RXN (reac_422_Day)
   CPD-183 Day ⇌ PYROGALLOL Day + CARBON-DIOXIDE Day  (defaultCompartment Day)

1102. GLUTACONYL-COA-DECARBOXYLASE-RXN (reac_455_Day)
   GLUTACONYL-COA Day ⇌ CARBON-DIOXIDE Day + CROTONYL-COA Day  (defaultCompartment Day)

1103. MALONYL-COA-DECARBOXYLASE-RXN (reac_606_Day)
   MALONYL-COA Day ⇌ ACETYL-COA Day + CARBON-DIOXIDE Day  (defaultCompartment Day)

1104. HYDROXYMETHYLGLUTARYL-COA-LYASE-RXN (reac_542_Day)
   3-HYDROXY-3-METHYL-GLUTARYL-COA Day ⇌ ACETYL-COA Day + 3-KETOBUTYRATE Day  (defaultCompartment Day)

1105. R7-RXN (reac_787_Day)
   CO-A Day + CPD-20 Day ⇌ CPD-650 Day + ACETYL-COA Day  (defaultCompartment Day)

1106. RXN-2006 (reac_861_Day)
   CO-A Day + OXOCINNAMOYL-COA Day ⇌ BENZOYLCOA Day + ACETYL-COA Day  (defaultCompartment Day)

1107. RXN-2008 (reac_863_Day)
   0.5 OXYGEN-MOLECULE Day + BENZOYLCOA Day ⇌ SALICYLOYL-COA Day  (defaultCompartment Day)

1108. RXN-904 (reac_1359_Day)
   CO-A Day + BENZOYLSUCCINYL-COA Day ⇌ SUC-COA Day + BENZOYLCOA Day  (defaultCompartment Day)

1109. TETHYDPICSUCC-RXN (reac_1590_Day)
   WATER Day + SUC-COA Day + DELTA{1}-PIPERIDEINE-2-6-DICARBOXYLATE Day ⇌ CO-A Day + N-SUCCINYL-2-AMINO-6-KETOPIMELATE Day  (defaultCompartment Day)

1110. SUCCINYLDIAMINOPIMTRANS-RXN (reac_1578_Day)
   n-succinylll-2,6-diaminopimelate Day + 2-KETOGLUTARATE Day ⇌ N-SUCCINYL-2-AMINO-6-KETOPIMELATE Day + GLT Day  (defaultCompartment Day)

1111. RXN-7183_1 (reac_1120_Day)
   NAD Day + l-delta(1)-pyrroline_5-carboxylate Day + 2 WATER Day ⇌ NADH Day + PROTON Day + GLT Day  (defaultCompartment Day)

1112. RXN-7183_2 (reac_1121_Day)
   2 WATER Day + l-delta(1)-pyrroline_5-carboxylate Day + NADP Day ⇌ PROTON Day + NADPH Day + GLT Day  (defaultCompartment Day)

1113. RXN-974 (reac_1365_Day)
   SER Day + 2-KETOGLUTARATE Day ⇌ GLT Day + OH-PYR Day  (defaultCompartment Day)

1114. RXN3O-127 (reac_1432_Day)
   NADPH Day + ALLYSINE Day + GLT Day ⇌ WATER Day + SACCHAROPINE Day + NADP Day  (defaultCompartment Day)

1115. RXN-7224 (reac_1126_Day)
   NADP Day + CPD-6646 Day ⇌ NADPH Day + CPD-6641 Day + PROTON Day  (defaultCompartment Day)

1116. RXN-7227 (reac_1129_Day)
   NADPH Day + CPD-6645 Day ⇌ NADP Day + KIEVITONE-CPD Day  (defaultCompartment Day)

1117. RXN-7580 (reac_1141_Day)
   ENT-KAUR-16-EN-19-AL Day + PROTON Day + NADPH Day + OXYGEN-MOLECULE Day ⇌ WATER Day + CPD1F-132 Day + NADP Day  (defaultCompartment Day)

1118. RXN-7619 (reac_1150_Day)
   NADPH Day + CPD-6228 Day + OXYGEN-MOLECULE Day ⇌ CPD1F-137 Day + CARBON-DIOXIDE Day + NADP Day  (defaultCompartment Day)

1119. RXN-7624 (reac_1151_Day)
   CPD1F-95 Day + NADPH Day + OXYGEN-MOLECULE Day ⇌ CPD1F-134 Day + CARBON-DIOXIDE Day + NADP Day  (defaultCompartment Day)

1120. RXN-7650 (reac_1156_Day)
   NADPH Day + NARINGENIN-CMPD Day + OXYGEN-MOLECULE Day ⇌ 2 WATER Day + CPD-431 Day + NADP Day  (defaultCompartment Day)

1121. RXN-7654 (reac_1157_Day)
   NADPH Day + OXYGEN-MOLECULE Day + CPD-3061 Day ⇌ WATER Day + CPD-6996 Day + NADP Day  (defaultCompartment Day)

1122. RXN-7655 (reac_1158_Day)
   CPD-6996 Day + NADPH Day + OXYGEN-MOLECULE Day ⇌ WATER Day + CPD-6997 Day + NADP Day  (defaultCompartment Day)

1123. RXN-7658 (reac_1161_Day)
   NADPH Day + GERANYLGERANYL-PP Day ⇌ NADP Day + CPD-7002 Day  (defaultCompartment Day)

1124. RXN-7659 (reac_1162_Day)
   NADPH Day + CPD-7002 Day ⇌ NADP Day + CPD-7003 Day  (defaultCompartment Day)

1125. RXN-7660 (reac_1163_Day)
   NADPH Day + CPD-7003 Day ⇌ NADP Day + PHYTYL-PYROPHOSPHATE Day  (defaultCompartment Day)

1126. RXN-7664 (reac_1165_Day)
   NADPH Day + CPD-7005 Day ⇌ CPD-7004 Day + NADP Day  (defaultCompartment Day)

1127. RXN-7665 (reac_1166_Day)
   NADPH Day + CPD-7004 Day ⇌ NADP Day + CPD-7006 Day  (defaultCompartment Day)

1128. RXN-7666 (reac_1167_Day)
   NADPH Day + CPD-7006 Day ⇌ NADP Day + CHLOROPHYLL-A Day  (defaultCompartment Day)

1129. RXN-7676 (reac_1169_Day)
   NADPH Day + CHLOROPHYLLIDE-A Day + OXYGEN-MOLECULE Day ⇌ WATER Day + CPD-7015 Day + NADP Day  (defaultCompartment Day)

1130. RXN-7677 (reac_1170_Day)
   NADPH Day + CPD-7015 Day + OXYGEN-MOLECULE Day ⇌ 2 WATER Day + CPD-7014 Day + NADP Day  (defaultCompartment Day)

1131. RXN-7678 (reac_1171_Day)
   NADPH Day + OXYGEN-MOLECULE Day + CPD-7016 Day ⇌ CHLOROPHYLL-B Day + NADP Day  (defaultCompartment Day)

1132. RXN-7679 (reac_1172_Day)
   NADPH Day + OXYGEN-MOLECULE Day + CHLOROPHYLL-A Day ⇌ NADP Day + CPD-7016 Day  (defaultCompartment Day)

1133. RXN-7712-(NADP) (reac_1185_Day)
   NADPH Day + CARBON-DIOXIDE Day + 2-KETOGLUTARATE Day ⇌ threo-d(s)-iso-citrate Day + NADP Day  (defaultCompartment Day)

1134. RXN-773 (reac_1186_Day)
   CPD-710 Day + NADPH Day + OXYGEN-MOLECULE Day ⇌ WATER Day + CPD-712 Day + NADP Day  (defaultCompartment Day)

1135. RXN-7750 (reac_1191_Day)
   CPD-431 Day + NADPH Day + OXYGEN-MOLECULE Day ⇌ WATER Day + CPD-3161 Day + NADP Day  (defaultCompartment Day)

1136. RXN-7782 (reac_1199_Day)
   DIHYDROKAEMPFEROL-CMPD Day + 2 NADPH Day + 2 OXYGEN-MOLECULE Day ⇌ 2 WATER Day + CPD-7087 Day + 2 NADP Day  (defaultCompartment Day)

1137. RXN-7784 (reac_1200_Day)
   NADPH Day + CPD-7087 Day ⇌ NADP Day + CPD-7088 Day  (defaultCompartment Day)

1138. RXN-7875 (reac_1218_Day)
   NADPH Day + CHOLESTEROL Day + OXYGEN-MOLECULE Day ⇌ WATER Day + NADP Day + CPD-7189 Day  (defaultCompartment Day)

1139. RXN-7876 (reac_1219_Day)
   CPD-4143 Day + NADPH Day + OXYGEN-MOLECULE Day ⇌ WATER Day + CPD-7190 Day + NADP Day  (defaultCompartment Day)

1140. RXN-7877 (reac_1220_Day)
   CPD-4127 Day + NADPH Day + OXYGEN-MOLECULE Day ⇌ WATER Day + CPD-7191 Day + NADP Day  (defaultCompartment Day)

1141. RXN-7878 (reac_1221_Day)
   NADPH Day + CPD-7193 Day + OXYGEN-MOLECULE Day ⇌ WATER Day + CPD-7192 Day + NADP Day  (defaultCompartment Day)

1142. RXN-7921 (reac_1223_Day)
   CPD-6994 Day + NADPH Day + OXYGEN-MOLECULE Day ⇌ CPD-7214 Day + WATER Day + NADP Day  (defaultCompartment Day)

1143. RXN-7968-(NADP) (reac_1226_Day)
   NADP Day + SHIKIMATE Day ⇌ NADPH Day + 3-DEHYDRO-SHIKIMATE Day + PROTON Day  (defaultCompartment Day)

1144. RXN-7978-(NADP) (reac_1228_Day)
   CPD1F-130 Day + PROTON Day + NADPH Day + OXYGEN-MOLECULE Day ⇌ WATER Day + CPD1F-131 Day + NADP Day  (defaultCompartment Day)

1145. RXN-7979-(NADP) (reac_1230_Day)
   CPD1F-131 Day + PROTON Day + NADPH Day + OXYGEN-MOLECULE Day ⇌ WATER Day + CPD1F-133 Day + NADP Day  (defaultCompartment Day)

1146. RXN-8352 (reac_1298_Day)
   NADP Day + CPD-8134 Day ⇌ NADPH Day + CPD-4161 Day  (defaultCompartment Day)

1147. RXN-8383 (reac_1311_Day)
   CPD-8192 Day + NADPH Day + OXYGEN-MOLECULE Day ⇌ WATER Day + CPD-8191 Day + NADP Day  (defaultCompartment Day)

1148. RXN-8387 (reac_1313_Day)
   NADPH Day + WATER Day + PHYTOALEXIN-CMPD Day ⇌ NADP Day + BERGAPTOL Day  (defaultCompartment Day)

1149. RXN-924-(NADP) (reac_1361_Day)
   4 E- Day + 2 NADP Day + 2 PROTON Day ⇌ 2 NADPH Day  (defaultCompartment Day)

1150. RXN0-2145 (reac_1371_Day)
   NADPH Day + TRANS-DELTA3-CIS-DELTA5-DODECENOYL-ACP Day ⇌ CIS-DELTA5-DODECENOYL-ACP Day + NADP Day  (defaultCompartment Day)

1151. RXN0-884-(NADP) (reac_1398_Day)
   HYDROXY-METHYL-BUTENYL-DIP Day + PROTON Day + NADPH Day ⇌ WATER Day + CPD-4211 Day + NADP Day  (defaultCompartment Day)

1152. RXN1F-10 (reac_1401_Day)
   NADPH Day + MONO-VINYL-PROTOCHLOROPHYLLIDE-A Day ⇌ NADP Day + CHLOROPHYLLIDE-A Day  (defaultCompartment Day)

1153. RXN1F-160 (reac_1410_Day)
   CPD1F-136 Day + PROTON Day + NADPH Day + OXYGEN-MOLECULE Day ⇌ 2 WATER Day + CPD1F-138 Day + NADP Day  (defaultCompartment Day)

1154. RXN1F-161 (reac_1411_Day)
   CPD1F-138 Day + NADPH Day + OXYGEN-MOLECULE Day ⇌ WATER Day + CPD1F-95 Day + NADP Day  (defaultCompartment Day)

1155. RXN1F-72 (reac_1425_Day)
   NADPH Day + PROTON Day + DIVINYL-PROTOCHLOROPHYLLIDE-A Day ⇌ NADP Day + MONO-VINYL-PROTOCHLOROPHYLLIDE-A Day  (defaultCompartment Day)

1156. RXN3O-130 (reac_1433_Day)
   LANOSTEROL Day + PROTON Day + NADPH Day + OXYGEN-MOLECULE Day ⇌ FORMATE Day + NADP Day + 44-DIMETHYL-CHOLESTA-812-24-TRIENOL Day  (defaultCompartment Day)

1157. RXN66-13 (reac_1468_Day)
   CPD-8608 Day + NADPH Day + OXYGEN-MOLECULE Day ⇌ WATER Day + FORMATE Day + CPD-8609 Day + NADP Day  (defaultCompartment Day)

1158. RXN66-305 (reac_1517_Day)
   CPD-4573 Day + NADPH Day + OXYGEN-MOLECULE Day ⇌ WATER Day + FORMATE Day + NADP Day + 44-DIMETHYL-CHOLESTA-812-24-TRIENOL Day  (defaultCompartment Day)

1159. S-FORMYLGLUTATHIONE-HYDROLASE-RXN (reac_1551_Day)
   WATER Day + CPD-548 Day ⇌ FORMATE Day + GLUTATHIONE Day  (defaultCompartment Day)

1160. RXN-2961 (reac_893_Day)
   S-HYDROXYMETHYLGLUTATHIONE Day ⇌ GLUTATHIONE Day + FORMALDEHYDE Day  (defaultCompartment Day)

1161. R10-RXN (reac_750_Day)
   RIBULOSE-5P Day + FORMALDEHYDE Day ⇌ CPD-26 Day  (defaultCompartment Day)

1162. RXN66-101 (reac_1464_Day)
   WATER Day + NICOTINE Day ⇌ FORMALDEHYDE Day + CPD-2748 Day  (defaultCompartment Day)

1163. SARCOX-RXN (reac_1554_Day)
   SARCOSINE Day + WATER Day + OXYGEN-MOLECULE Day ⇌ GLY Day + FORMALDEHYDE Day + HYDROGEN-PEROXIDE Day  (defaultCompartment Day)

1164. GLY_tx (GLY_tx_Day)
   x_GLY Day ⇌ GLY Day  (defaultCompartment Day)

1165. RXN-6622 (reac_1103_Day)
   WATER Day + CYS-GLY Day ⇌ CYS Day + GLY Day  (defaultCompartment Day)

1166. CYSTEINE-DIOXYGENASE-RXN (reac_324_Day)
   CYS Day + OXYGEN-MOLECULE Day ⇌ 3-SULFINOALANINE Day  (defaultCompartment Day)

1167. CYS_tx (CYS_tx_Day)
   x_CYS Day ⇌ CYS Day  (defaultCompartment Day)

1168. RXN66-185 (reac_1493_Day)
   GLY Day + CPD-3486 Day ⇌ WATER Day + CPD-3487 Day  (defaultCompartment Day)

1169. RXN-2981 (reac_896_Day)
   WATER Day + INDOLE-3-ACETYL-ALA Day ⇌ L-ALPHA-ALANINE Day + INDOLE_ACETATE_AUXIN Day  (defaultCompartment Day)

1170. RXN-2982 (reac_897_Day)
   WATER Day + INDOLE-3-ACETYL-LEU Day ⇌ LEU Day + INDOLE_ACETATE_AUXIN Day  (defaultCompartment Day)

1171. RXN-5421 (reac_1032_Day)
   0.5 OXYGEN-MOLECULE Day + INDOLE_ACETATE_AUXIN Day ⇌ INDOLE-3-GLYCOLATE Day  (defaultCompartment Day)

1172. RXN-5441 (reac_1036_Day)
   INDOLE-3-GLYCOLATE Day ⇌ INDOLE-3-GLYOXYLATE Day  (defaultCompartment Day)

1173. LEU_tx (LEU_tx_Day)
   x_LEU Day ⇌ LEU Day  (defaultCompartment Day)

1174. ALA_tx (ALA_tx_Day)
   x_AALANINE Day ⇌ L-ALPHA-ALANINE Day  (defaultCompartment Day)

1175. UDP-NACMUR-ALA-LIG-RXN (reac_1637_Day)
   L-ALPHA-ALANINE Day + ATP Day + UDP-N-ACETYLMURAMATE Day ⇌ ADP Day + UDP-ACETYLMURAMOYL-ALA Day + Pi Day  (defaultCompartment Day)

1176. RXN-9 (reac_1357_Day)
   CARBAMOYL-P Day + L-CANALINE Day ⇌ Pi Day + O-UREIDOHOMOSERINE Day  (defaultCompartment Day)

1177. RXN0-5114 (reac_1382_Day)
   WATER Day + 3-P-SERINE Day ⇌ Pi Day + SER Day  (defaultCompartment Day)

1178. RXN0-5182 (reac_1385_Day)
   Pi Day + MALTOTETRAOSE Day ⇌ GLC-1-P Day + MALTOTRIOSE Day  (defaultCompartment Day)

1179. GALACTURIDYLYLTRANS-RXN (reac_421_Day)
   UDP-GLUCOSE Day + GALACTOSE-1P Day ⇌ UDP-GALACTOSE Day + GLC-1-P Day  (defaultCompartment Day)

1180. PHOSPHOGLUCMUT-RXN (reac_702_Day)
   GLC-1-P Day ⇌ ALPHA-GLC-6-P Day  (defaultCompartment Day)

1181. GALPMUT-RXN (reac_423_Day)
   UDP-GALACTOSE Day ⇌ UDP-D-GALACTO-14-FURANOSE Day  (defaultCompartment Day)

1182. UDPGLUCEPIM-RXN (reac_1641_Day)
   UDP-GLUCOSE Day ⇌ UDP-GALACTOSE Day  (defaultCompartment Day)

1183. UTPHEXPURIDYLYLTRANS-RXN (reac_1659_Day)
   GALACTOSE-1P Day + UTP Day ⇌ UDP-GALACTOSE Day + PPI Day  (defaultCompartment Day)

1184. R223-RXN (reac_762_Day)
   CPD-195 Day + ATP Day + CO-A Day ⇌ PPI Day + OCTANOYL-COA Day + AMP Day  (defaultCompartment Day)

1185. R545-RXN (reac_780_Day)
   CPD-866 Day + ATP Day + CO-A Day ⇌ PPI Day + AMP Day + CPD-867 Day  (defaultCompartment Day)

1186. RXN-10 (reac_802_Day)
   L-ASPARTATE Day + ATP Day + O-UREIDOHOMOSERINE Day ⇌ CANAVANINOSUCCINATE Day + PPI Day + AMP Day  (defaultCompartment Day)

1187. RXN-1105 (reac_812_Day)
   ATP Day + CO-A Day + FERULIC-ACID Day ⇌ PPI Day + FERULOYL-COA Day + AMP Day  (defaultCompartment Day)

1188. RXN-1122 (reac_815_Day)
   ATP Day + CO-A Day + 5-HYDROXY-FERULIC-ACID Day ⇌ 5-HYDROXY-FERULOYL-COA Day + PPI Day + AMP Day  (defaultCompartment Day)

1189. RXN-1126 (reac_817_Day)
   CAFFEATE Day + ATP Day + CO-A Day ⇌ CAFFEOYL-COA Day + PPI Day + AMP Day  (defaultCompartment Day)

1190. RXN-2541 (reac_873_Day)
   HOMOGENTISATE Day + PHYTYL-PYROPHOSPHATE Day ⇌ MPBQ Day + PPI Day + CARBON-DIOXIDE Day  (defaultCompartment Day)

1191. RXN-2561 (reac_876_Day)
   MPBQ Day ⇌ DELTA-TOCOPHEROL Day  (defaultCompartment Day)

1192. RXN-2761 (reac_884_Day)
   SOLANYL-PYROPHOSPHATE Day + HOMOGENTISATE Day ⇌ 2-METHYL-6-SOLANYL-14-BENZOQUINONE Day + PPI Day + CARBON-DIOXIDE Day  (defaultCompartment Day)

1193. RXN-4303 (reac_943_Day)
   CPD-4211 Day + ATP Day ⇌ PPI Day + CPD-4201 Day  (defaultCompartment Day)

1194. RXN-4305 (reac_945_Day)
   CPD-4211 Day + ADP Day ⇌ PPI Day + CPD-4203 Day  (defaultCompartment Day)

1195. RXN-4307 (reac_947_Day)
   CPD-4211 Day + AMP Day ⇌ PPI Day + CPD-4205 Day  (defaultCompartment Day)

1196. RXN-4781 (reac_989_Day)
   FARNESYL-PP Day ⇌ PPI Day + CPD-4664 Day  (defaultCompartment Day)

1197. RXN-4884 (reac_995_Day)
   ENT-COPALYL-DIPHOSPHATE Day ⇌ PPI Day + CPD-4753 Day  (defaultCompartment Day)

1198. RXN-5101 (reac_998_Day)
   WATER Day + GERANYL-PP Day ⇌ PPI Day + CPD-4887 Day  (defaultCompartment Day)

1199. RXN-5103 (reac_1000_Day)
   GERANYL-PP Day ⇌ PPI Day + CPD-4893 Day  (defaultCompartment Day)

1200. RXN-5106 (reac_1001_Day)
   GERANYL-PP Day ⇌ PPI Day + CPD-4892 Day  (defaultCompartment Day)

1201. RXN-5107 (reac_1002_Day)
   GERANYL-PP Day ⇌ PPI Day + CPD-4891 Day  (defaultCompartment Day)

1202. RXN-5108 (reac_1003_Day)
   GERANYL-PP Day ⇌ PPI Day + CPD-4890 Day  (defaultCompartment Day)

1203. RXN-5109 (reac_1004_Day)
   GERANYL-PP Day ⇌ PPI Day + CPD-4889 Day  (defaultCompartment Day)

1204. RXN-5110 (reac_1005_Day)
   GERANYL-PP Day ⇌ PPI Day + CPD-4888 Day  (defaultCompartment Day)

1205. RXN-5121 (reac_1006_Day)
   GERANYL-PP Day ⇌ PPI Day + CPD-4902 Day  (defaultCompartment Day)

1206. RXN-5123 (reac_1007_Day)
   GERANYL-PP Day ⇌ PPI Day + CPD-4903 Day  (defaultCompartment Day)

1207. RXN-5142 (reac_1008_Day)
   GERANYL-PP Day ⇌ PPI Day + CPD-4921 Day  (defaultCompartment Day)

1208. RXN-5143 (reac_1009_Day)
   GERANYL-PP Day ⇌ CPD-8768 Day + PPI Day  (defaultCompartment Day)

1209. RXN-7142 (reac_1115_Day)
   CPD-4211 Day + CPD-6641 Day ⇌ PPI Day + CPD-6642 Day  (defaultCompartment Day)

1210. RXN-7143 (reac_1116_Day)
   CPD-4211 Day + CPD-3141 Day ⇌ PPI Day + CPD-6644 Day  (defaultCompartment Day)

1211. RXN-7225 (reac_1127_Day)
   CPD-4211 Day + CPD-6646 Day ⇌ PPI Day + KIEVITONE-CPD Day  (defaultCompartment Day)

1212. RXN-7226 (reac_1128_Day)
   CPD-4211 Day + CPD-6641 Day ⇌ PPI Day + CPD-6645 Day  (defaultCompartment Day)

1213. RXN-7401 (reac_1130_Day)
   CPD-1825 Day + UTP Day ⇌ PPI Day + UDP-L-ARABINOSE Day  (defaultCompartment Day)

1214. RXN-7614 (reac_1148_Day)
   O-SUCCINYLBENZOATE Day + ATP Day + CO-A Day ⇌ CPD-6972 Day + PPI Day + AMP Day  (defaultCompartment Day)

1215. RXN-7663 (reac_1164_Day)
   GERANYLGERANYL-PP Day + CHLOROPHYLLIDE-A Day ⇌ CPD-7005 Day + PPI Day  (defaultCompartment Day)

1216. RXN-7674 (reac_1168_Day)
   PHYTYL-PYROPHOSPHATE Day + CPD-7014 Day ⇌ CHLOROPHYLL-B Day + PPI Day  (defaultCompartment Day)

1217. RXN-7779 (reac_1196_Day)
   CPD-4211 Day + CPD-6641 Day ⇌ PPI Day + CPD-6643 Day  (defaultCompartment Day)

1218. RXN-7780 (reac_1197_Day)
   CPD-4211 Day + CPD-3141 Day ⇌ PPI Day + CPD-6722 Day  (defaultCompartment Day)

1219. RXN-7781 (reac_1198_Day)
   CPD-4211 Day + CPD-3141 Day ⇌ PPI Day + CPD-6721 Day  (defaultCompartment Day)

1220. RXN-7810 (reac_1206_Day)
   CPD-4211 Day + CPD-7109 Day ⇌ CPD-7105 Day + PPI Day  (defaultCompartment Day)

1221. RXN-7811 (reac_1207_Day)
   CPD-4211 Day + 3-METHYL-1-246-TRIHYDROXYPHENYLBUTAN Day ⇌ PPI Day + CPD-7109 Day  (defaultCompartment Day)

1222. RXN-7812 (reac_1208_Day)
   CPD-4211 Day + CPD-7104 Day ⇌ PPI Day + 4-PRENYLPHLORISOBUTYROPHENONE Day  (defaultCompartment Day)

1223. RXN-7813 (reac_1209_Day)
   CPD-4211 Day + 4-PRENYLPHLORISOBUTYROPHENONE Day ⇌ PPI Day + CPD-7107 Day  (defaultCompartment Day)

1224. RXN-8002 (reac_1234_Day)
   CPD-464 Day ⇌ PHYTOENE Day + PPI Day  (defaultCompartment Day)

1225. RXN1F-144 (reac_1404_Day)
   2 GERANYLGERANYL-PP Day ⇌ PHYTOENE Day + 2 PPI Day  (defaultCompartment Day)

1226. RXN-8382 (reac_1310_Day)
   CPD-4211 Day + CPD-8186 Day ⇌ PPI Day + CPD-8192 Day  (defaultCompartment Day)

1227. RXN-8414 (reac_1314_Day)
   FARNESYL-PP Day ⇌ PPI Day + CPD-8230 Day  (defaultCompartment Day)

1228. RXN-8415 (reac_1315_Day)
   FARNESYL-PP Day ⇌ PPI Day + CPD-8233 Day + PROTON Day  (defaultCompartment Day)

1229. RXN-8416 (reac_1316_Day)
   FARNESYL-PP Day ⇌ PPI Day + CPD-8234 Day + PROTON Day  (defaultCompartment Day)

1230. RXN-8417 (reac_1317_Day)
   FARNESYL-PP Day ⇌ PPI Day + CPD-8235 Day + PROTON Day  (defaultCompartment Day)

1231. RXN-8418 (reac_1318_Day)
   FARNESYL-PP Day ⇌ CPD-8236 Day + PPI Day + PROTON Day  (defaultCompartment Day)

1232. RXN-8419 (reac_1319_Day)
   FARNESYL-PP Day ⇌ CPD-8237 Day + PPI Day + PROTON Day  (defaultCompartment Day)

1233. RXN-8421 (reac_1320_Day)
   FARNESYL-PP Day ⇌ PPI Day + PROTON Day + CPD-8238 Day  (defaultCompartment Day)

1234. RXN-8422 (reac_1321_Day)
   FARNESYL-PP Day ⇌ PPI Day + CPD-8239 Day + PROTON Day  (defaultCompartment Day)

1235. RXN-8423 (reac_1322_Day)
   FARNESYL-PP Day ⇌ CPD-8240 Day + PPI Day + PROTON Day  (defaultCompartment Day)

1236. RXN-8424 (reac_1323_Day)
   FARNESYL-PP Day ⇌ PPI Day + PROTON Day + CPD-8241 Day  (defaultCompartment Day)

1237. RXN-8425 (reac_1324_Day)
   FARNESYL-PP Day ⇌ PPI Day + CPD-8242 Day + PROTON Day  (defaultCompartment Day)

1238. RXN-8426 (reac_1325_Day)
   FARNESYL-PP Day ⇌ PPI Day + PROTON Day + CPD-8243 Day  (defaultCompartment Day)

1239. RXN-8428 (reac_1326_Day)
   FARNESYL-PP Day ⇌ PPI Day + CPD-8245 Day + PROTON Day  (defaultCompartment Day)

1240. RXN-8429 (reac_1327_Day)
   FARNESYL-PP Day ⇌ CPD-8246 Day + PPI Day + PROTON Day  (defaultCompartment Day)

1241. RXN-8430 (reac_1328_Day)
   FARNESYL-PP Day ⇌ CPD-8247 Day + PPI Day + PROTON Day  (defaultCompartment Day)

1242. RXN-8431 (reac_1329_Day)
   FARNESYL-PP Day ⇌ CPD-8248 Day + PPI Day + PROTON Day  (defaultCompartment Day)

1243. RXN-8432 (reac_1330_Day)
   FARNESYL-PP Day ⇌ PPI Day + PROTON Day + CPD-8232 Day  (defaultCompartment Day)

1244. RXN-8540 (reac_1343_Day)
   FARNESYL-PP Day ⇌ PPI Day + CPD-8701 Day  (defaultCompartment Day)

1245. RXN-8541 (reac_1344_Day)
   FARNESYL-PP Day ⇌ PPI Day + CPD-8730 Day  (defaultCompartment Day)

1246. RXN-8550 (reac_1345_Day)
   FARNESYL-PP Day ⇌ PPI Day + CPD-8738 Day  (defaultCompartment Day)

1247. RXN-8565 (reac_1346_Day)
   GERANYL-PP Day ⇌ PPI Day + CPD-8756 Day  (defaultCompartment Day)

1248. RXN-8566 (reac_1347_Day)
   FARNESYL-PP Day ⇌ CPD-8758 Day + PPI Day  (defaultCompartment Day)

1249. RXN-8572 (reac_1349_Day)
   FARNESYL-PP Day ⇌ PPI Day + CPD-8762 Day  (defaultCompartment Day)

1250. RXN-8618 (reac_1350_Day)
   WATER Day + GERANYL-PP Day ⇌ GERANIOL Day + PPI Day  (defaultCompartment Day)

1251. RXN-8197 (reac_1248_Day)
   GERANIOL Day + 0.5 OXYGEN-MOLECULE Day ⇌ CPD-7857 Day  (defaultCompartment Day)

1252. RXN0-5180 (reac_1383_Day)
   delta(3)-isopentenyl-pp Day + FARNESYL-PP Day ⇌ PPI Day + CPD0-1028 Day  (defaultCompartment Day)

1253. RXN1F-66 (reac_1424_Day)
   PHYTYL-PYROPHOSPHATE Day + CHLOROPHYLLIDE-A Day ⇌ PPI Day + CHLOROPHYLL-A Day  (defaultCompartment Day)

1254. RXN66-281-(NAD) (reac_1511_Day)
   NADH Day + CPD-465 Day ⇌ SQUALENE Day + PPI Day + NAD Day  (defaultCompartment Day)

1255. RXN-6382-(NAD) (reac_1083_Day)
   WATER Day + CPD-6082 Day + NAD Day ⇌ NADH Day + B-ALANINE Day  (defaultCompartment Day)

1256. RXN-661 (reac_1101_Day)
   NADH Day + CPD-1001 Day + OXYGEN-MOLECULE Day ⇌ NAD Day + WATER Day + CPD-1002 Day  (defaultCompartment Day)

1257. RXN-662 (reac_1102_Day)
   CPD-1002 Day + NAD Day ⇌ CPD-1003 Day + NADH Day  (defaultCompartment Day)

1258. RXN-663 (reac_1104_Day)
   WATER Day + CPD-1003 Day + NAD Day ⇌ NADH Day + CPD-1004 Day  (defaultCompartment Day)

1259. RXN-7657 (reac_1160_Day)
   NADH Day + CPD-7000 Day ⇌ ISOBUTANOL Day + NAD Day  (defaultCompartment Day)

1260. RXN-7693 (reac_1177_Day)
   NADH Day + CPD-7031 Day ⇌ CPD-7032 Day + NAD Day  (defaultCompartment Day)

1261. RXN-7700 (reac_1179_Day)
   PHENYLACETALDEHYDE Day + NADH Day ⇌ NAD Day + CPD-7035 Day  (defaultCompartment Day)

1262. RXN-7706 (reac_1182_Day)
   CPD-7036 Day + NADH Day + PROTON Day ⇌ CPD-7037 Day + NAD Day  (defaultCompartment Day)

1263. RXN-7978-(NAD) (reac_1227_Day)
   CPD1F-130 Day + NADH Day + PROTON Day + OXYGEN-MOLECULE Day ⇌ CPD1F-131 Day + NAD Day + WATER Day  (defaultCompartment Day)

1264. RXN-7979-(NAD) (reac_1229_Day)
   CPD1F-131 Day + PROTON Day + NADH Day + OXYGEN-MOLECULE Day ⇌ CPD1F-133 Day + NAD Day + WATER Day  (defaultCompartment Day)

1265. RXN-8568 (reac_1348_Day)
   NADH Day + ACRYLYL-COA Day + ETF-REDUCED Day ⇌ PROPIONYL-COA Day + NAD Day + ETF-OXIDIZED Day  (defaultCompartment Day)

1266. RXN-924-(NAD) (reac_1360_Day)
   4 E- Day + 2 PROTON Day + 2 NAD Day ⇌ 2 NADH Day  (defaultCompartment Day)

1267. RXN0-1131 (reac_1368_Day)
   CPD-296 Day + NAD Day ⇌ NADH Day + PROTON Day + LIPOIC-ACID Day  (defaultCompartment Day)

1268. RXN0-4401 (reac_1381_Day)
   WATER Day + NADH Day ⇌ AMP Day + NMNH Day  (defaultCompartment Day)

1269. RXN0-884-(NAD) (reac_1397_Day)
   NADH Day + PROTON Day + HYDROXY-METHYL-BUTENYL-DIP Day ⇌ NAD Day + CPD-4211 Day + WATER Day  (defaultCompartment Day)

1270. RXN0-901 (reac_1399_Day)
   XANTHINE Day + NAD Day + WATER Day ⇌ NADH Day + PROTON Day + URATE Day  (defaultCompartment Day)

1271. RXN66-15-(NAD) (reac_1475_Day)
   NADH Day + CPD-8610 Day + OXYGEN-MOLECULE Day ⇌ NAD Day + WATER Day + CPD-8611 Day  (defaultCompartment Day)

1272. RXN66-16-(NAD) (reac_1477_Day)
   NADH Day + CPD-8611 Day + OXYGEN-MOLECULE Day ⇌ NAD Day + 2 WATER Day + CPD-8612 Day  (defaultCompartment Day)

1273. RXN66-17-(NAD) (reac_1486_Day)
   NADH Day + OXYGEN-MOLECULE Day + CPD-8612 Day ⇌ NAD Day + WATER Day + CPD-8613 Day  (defaultCompartment Day)

1274. RXN66-18-(NAD) (reac_1488_Day)
   CPD-8613 Day + NAD Day ⇌ NADH Day + CARBON-DIOXIDE Day + CPD-8614 Day  (defaultCompartment Day)

1275. RXN66-20-(NAD) (reac_1495_Day)
   CPD-4184 Day + NADH Day + OXYGEN-MOLECULE Day ⇌ NAD Day + WATER Day + CPD-8617 Day  (defaultCompartment Day)

1276. RXN66-21-(NAD) (reac_1497_Day)
   NADH Day + OXYGEN-MOLECULE Day + CPD-8617 Day ⇌ NAD Day + 2 WATER Day + CPD-8618 Day  (defaultCompartment Day)

1277. RXN66-22-(NAD) (reac_1499_Day)
   NADH Day + CPD-8618 Day + OXYGEN-MOLECULE Day ⇌ CPD-8619 Day + NAD Day + WATER Day  (defaultCompartment Day)

1278. RXN66-23-(NAD) (reac_1502_Day)
   CPD-8619 Day + NAD Day ⇌ CPD-8620 Day + NADH Day + CARBON-DIOXIDE Day  (defaultCompartment Day)

1279. RXN66-26-(NAD) (reac_1507_Day)
   NADH Day + 5-ALPHA-CHOLESTA-724-DIEN-3-BETA-OL Day + OXYGEN-MOLECULE Day ⇌ NAD Day + 2 WATER Day + CPD-8646 Day  (defaultCompartment Day)

1280. RXN66-310-(NAD) (reac_1518_Day)
   NADH Day + 44-DIMETHYL-824-CHOLESTADIENOL Day + OXYGEN-MOLECULE Day ⇌ NAD Day + WATER Day + CPD-4575 Day  (defaultCompartment Day)

1281. RXN66-311-(NAD) (reac_1520_Day)
   NADH Day + CPD-4575 Day + OXYGEN-MOLECULE Day ⇌ NAD Day + 2 WATER Day + CPD-4576 Day  (defaultCompartment Day)

1282. RXN66-312-(NAD) (reac_1522_Day)
   NADH Day + OXYGEN-MOLECULE Day + CPD-4576 Day ⇌ NAD Day + WATER Day + CPD-4577 Day  (defaultCompartment Day)

1283. RXN66-313-(NAD) (reac_1524_Day)
   CPD-4577 Day + NAD Day ⇌ NADH Day + CPD-4578 Day + CARBON-DIOXIDE Day  (defaultCompartment Day)

1284. RXN66-315-(NAD) (reac_1527_Day)
   NADH Day + 4-METHYL-824-CHOLESTADIENOL Day + OXYGEN-MOLECULE Day ⇌ NAD Day + WATER Day + CPD-4579 Day  (defaultCompartment Day)

1285. RXN66-316-(NAD) (reac_1529_Day)
   NADH Day + CPD-4579 Day + OXYGEN-MOLECULE Day ⇌ NAD Day + 2 WATER Day + CPD-4580 Day  (defaultCompartment Day)

1286. RXN66-317-(NAD) (reac_1531_Day)
   NADH Day + CPD-4580 Day + OXYGEN-MOLECULE Day ⇌ NAD Day + CPD-4702 Day + WATER Day  (defaultCompartment Day)

1287. RXN66-318-(NAD) (reac_1533_Day)
   CPD-4702 Day + NAD Day ⇌ CPD-4581 Day + NADH Day + CARBON-DIOXIDE Day  (defaultCompartment Day)

1288. RXN66-322-(NAD) (reac_1538_Day)
   CPD-4186 Day + NADH Day + OXYGEN-MOLECULE Day ⇌ CPD-4187 Day + NAD Day + WATER Day  (defaultCompartment Day)

1289. RXNQT-4140-(NAD) (reac_1548_Day)
   l-delta(1)-pyrroline_5-carboxylate Day + NAD Day ⇌ NADH Day + GLT Day  (defaultCompartment Day)

1290. RXNQT-4140-(NADP) (reac_1549_Day)
   NADP Day + l-delta(1)-pyrroline_5-carboxylate Day ⇌ NADPH Day + GLT Day  (defaultCompartment Day)

1291. SUCCORNTRANSAM-RXN (reac_1579_Day)
   N2-SUCCINYLORNITHINE Day + 2-KETOGLUTARATE Day ⇌ CPD-822 Day + GLT Day  (defaultCompartment Day)

1292. TYRAMINOTRANS-RXN (reac_1628_Day)
   P-HYDROXY-PHENYLPYRUVATE Day + GLT Day ⇌ TYR Day + 2-KETOGLUTARATE Day  (defaultCompartment Day)

1293. RXN-5861 (reac_1061_Day)
   0.5 OXYGEN-MOLECULE Day + TYR Day ⇌ L-DIHYDROXY-PHENYLALANINE Day  (defaultCompartment Day)

1294. RXN66-221 (reac_1501_Day)
   L-DIHYDROXY-PHENYLALANINE Day ⇌ CARBON-DIOXIDE Day + DOPAMINE Day  (defaultCompartment Day)

1295. NARINGENIN-CHALCONE-SYNTHASE-RXN (reac_652_Day)
   3 MALONYL-COA Day + COUMARYL-COA Day ⇌ 4 CO-A Day + 3 CARBON-DIOXIDE Day + APIGENIN Day  (defaultCompartment Day)

1296. APIGNAR-RXN (reac_246_Day)
   APIGENIN Day ⇌ NARINGENIN-CMPD Day  (defaultCompartment Day)

1297. P-PANTOCYSDECARB-RXN (reac_678_Day)
   R-4-PHOSPHOPANTOTHENOYL-L-CYSTEINE Day ⇌ CARBON-DIOXIDE Day + PANTETHEINE-P Day  (defaultCompartment Day)

1298. PHENYLPYRUVATE-DECARBOXYLASE-RXN (reac_694_Day)
   PHENYL-PYRUVATE Day ⇌ PHENYLACETALDEHYDE Day + CARBON-DIOXIDE Day  (defaultCompartment Day)

1299. R62-RXN (reac_785_Day)
   4-AMINO-5-IMIDAZOLE_CARBOXYLATE Day ⇌ CPD-54 Day + CARBON-DIOXIDE Day  (defaultCompartment Day)

1300. RXN-7575 (reac_1138_Day)
   2 MALONYL-COA Day + COUMARYL-COA Day ⇌ 3 CO-A Day + CPD-6956 Day + 2 CARBON-DIOXIDE Day  (defaultCompartment Day)

1301. RXN-7577 (reac_1139_Day)
   3 MALONYL-COA Day + COUMARYL-COA Day + WATER Day ⇌ CPD-6954 Day + 3 CARBON-DIOXIDE Day + 4 CO-A Day  (defaultCompartment Day)

1302. RXN-7643 (reac_1152_Day)
   2-KETO-ISOVALERATE Day ⇌ CPD-7000 Day + CARBON-DIOXIDE Day  (defaultCompartment Day)

1303. RXN-7645 (reac_1153_Day)
   3 MALONYL-COA Day + CINNAMOYL-COA Day ⇌ 4 CO-A Day + CPD-6993 Day + 3 CARBON-DIOXIDE Day  (defaultCompartment Day)

1304. RXN-7692 (reac_1176_Day)
   2K-4CH3-PENTANOATE Day ⇌ CPD-7031 Day + CARBON-DIOXIDE Day  (defaultCompartment Day)

1305. RXN-7704 (reac_1181_Day)
   CPD-479 Day ⇌ CPD-7036 Day + CARBON-DIOXIDE Day  (defaultCompartment Day)

1306. RXN-7774 (reac_1194_Day)
   2-KETOGLUTARATE Day ⇌ CARBON-DIOXIDE Day + SUCC-S-ALD Day  (defaultCompartment Day)

1307. SUCCINATE-SEMIALDEHYDE-DEHYDROGENASE-RXN (reac_1577_Day)
   WATER Day + SUCC-S-ALD Day + NAD Day ⇌ NADH Day + SUC Day  (defaultCompartment Day)

1308. SUCCGLU-SEMIALDEHYDE-SUCCGLU-RXN (reac_1575_Day)
   WATER Day + CPD-822 Day + NAD Day ⇌ NADH Day + N2-SUCCINYLGLUTAMATE Day  (defaultCompartment Day)

1309. TOLUENE-SIDE-CHAIN-MONOOXYGENASE-RXN (reac_1611_Day)
   NADH Day + OXYGEN-MOLECULE Day + TOLUENE Day ⇌ NAD Day + WATER Day + BENZYL-ALCOHOL Day  (defaultCompartment Day)

1310. UGD-RXN (reac_1646_Day)
   WATER Day + UDP-GLUCOSE Day + 2 NAD Day ⇌ 2 NADH Day + UDP-GLUCURONATE Day  (defaultCompartment Day)

1311. UDP-GLUCURONATE-4-EPIMERASE-RXN (reac_1634_Day)
   UDP-GLUCURONATE Day ⇌ UDP-D-GALACTURONATE Day  (defaultCompartment Day)

1312. UDP-GLUCURONATE-DECARBOXYLASE-RXN (reac_1635_Day)
   UDP-GLUCURONATE Day ⇌ UDP-D-XYLOSE Day + CARBON-DIOXIDE Day  (defaultCompartment Day)

1313. UDP-ARABINOSE-4-EPIMERASE-RXN (reac_1633_Day)
   UDP-L-ARABINOSE Day ⇌ UDP-D-XYLOSE Day  (defaultCompartment Day)

1314. ZEATIN-O-BETA-D-XYLOSYLTRANSFERASE-RXN (reac_1665_Day)
   CPD-4210 Day + UDP-D-XYLOSE Day ⇌ UDP Day + CPD-174 Day  (defaultCompartment Day)

1315. RXN-7800 (reac_1202_Day)
   CPD-7100 Day ⇌ 2K-4CH3-PENTANOATE Day + CARBON-DIOXIDE Day  (defaultCompartment Day)

1316. RXN-7805 (reac_1203_Day)
   3 MALONYL-COA Day + ISOBUTYRYL-COA Day ⇌ 4 CO-A Day + CPD-7104 Day + 3 CARBON-DIOXIDE Day  (defaultCompartment Day)

1317. RXN-7822 (reac_1211_Day)
   3 MALONYL-COA Day + COUMARYL-COA Day ⇌ 4 CO-A Day + 3 CARBON-DIOXIDE Day + CPD-6955 Day  (defaultCompartment Day)

1318. RXN-7825 (reac_1212_Day)
   2 MALONYL-COA Day + ISOVALERYL-COA Day ⇌ 3 CO-A Day + CPD-7146 Day + 2 CARBON-DIOXIDE Day  (defaultCompartment Day)

1319. RXN-7826 (reac_1213_Day)
   3 MALONYL-COA Day + ISOVALERYL-COA Day ⇌ 4 CO-A Day + 3 CARBON-DIOXIDE Day + CPD-7147 Day  (defaultCompartment Day)

1320. RXN-8447 (reac_1335_Day)
   2-AMINO-3-OXO-4-PHOSPHONOOXYBUTYRATE Day + PROTON Day ⇌ 1-AMINO-PROPAN-2-ONE-3-PHOSPHATE Day + CARBON-DIOXIDE Day  (defaultCompartment Day)

1321. RXN-87 (reac_1355_Day)
   3 MALONYL-COA Day + COUMARYL-COA Day ⇌ 4 CO-A Day + 4 CARBON-DIOXIDE Day + CPD-83 Day  (defaultCompartment Day)

1322. RXN0-1461 (reac_1369_Day)
   COPROPORPHYRINOGEN_III Day + 2 PROTON Day + OXYGEN-MOLECULE Day ⇌ PROTOPORPHYRINOGEN Day + 2 CARBON-DIOXIDE Day + 2 WATER Day  (defaultCompartment Day)

1323. PROTOPORGENOXI-RXN (reac_727_Day)
   PROTOPORPHYRINOGEN Day ⇌ PROTOPORPHYRIN_IX Day  (defaultCompartment Day)

1324. RXN1F-20 (reac_1421_Day)
   PROTOPORPHYRIN_IX Day + WATER Day + ATP Day + MG+2 Day ⇌ MG-PROTOPORPHYRIN Day + ADP Day + 2 PROTON Day + Pi Day  (defaultCompartment Day)

1325. RXN-7741 (reac_1190_Day)
   CPD-7063 Day + Reduced-ferredoxins Day + 2 PROTON Day ⇌ Oxidized-ferredoxins Day + CPD-7064 Day  (defaultCompartment Day)

1326. RXN1F-357 (reac_1423_Day)
   2 Reduced-ferredoxins Day + 2 PROTON Day + CHOLINE Day + OXYGEN-MOLECULE Day ⇌ 2 Oxidized-ferredoxins Day + WATER Day + BETAINE-ALDEHYDE-HYDRATE Day  (defaultCompartment Day)

1327. RXN-3284 (reac_901_Day)
   2-HYDROXYISOFLAVANONE Day ⇌ WATER Day + DAIDZEIN Day  (defaultCompartment Day)

1328. RXN-3303 (reac_902_Day)
   CPD-3161 Day ⇌ WATER Day + CPD-3141 Day  (defaultCompartment Day)

1329. RXN-3541 (reac_913_Day)
   OXYGEN-MOLECULE Day + ASCORBATE Day ⇌ 2 WATER Day + CPD-318 Day  (defaultCompartment Day)

1330. RXN-4402 (reac_961_Day)
   CPD-4283 Day ⇌ WATER Day + CPD-3402 Day  (defaultCompartment Day)

1331. RXN-4424 (reac_964_Day)
   CPD-4285 Day ⇌ WATER Day + CPD-3402 Day  (defaultCompartment Day)

1332. RXN-5502 (reac_1051_Day)
   CPD-5421 Day ⇌ WATER Day + BIOCHANIN-A Day  (defaultCompartment Day)

1333. RXN-6321 (reac_1081_Day)
   WATER Day + 5,10-methenyl-thf Day ⇌ 5-FORMYL-THF Day  (defaultCompartment Day)

1334. RXN-6383 (reac_1085_Day)
   WATER Day + ACRYLYL-COA Day ⇌ 3-HYDROXY-PROPIONYL-COA Day  (defaultCompartment Day)

1335. RXN-6384 (reac_1086_Day)
   WATER Day + 3-HYDROXY-PROPIONYL-COA Day ⇌ CO-A Day + 3-HYDROXY-PROPIONATE Day  (defaultCompartment Day)

1336. RXN-5181 (reac_1016_Day)
   CPD-468 Day + ACETYL-COA Day ⇌ CO-A Day + N2-ACETYL-ALPHA-AMIN Day  (defaultCompartment Day)

1337. RXN-5182 (reac_1017_Day)
   N2-ACETYL-ALPHA-AMIN Day + ATP Day ⇌ N2ACETYL-ALPHA-NP Day + ADP Day  (defaultCompartment Day)

1338. RXN-7615 (reac_1149_Day)
   CPD-6972 Day ⇌ CO-A Day + DIHYDROXYNAPHTHOATE Day  (defaultCompartment Day)

1339. RXN-7842 (reac_1214_Day)
   CPD-7137 Day + CAFFEOYL-COA Day ⇌ CO-A Day + CPD-7150 Day  (defaultCompartment Day)

1340. RXN-7843 (reac_1215_Day)
   CPD-7137 Day + COUMARYL-COA Day ⇌ CO-A Day + CPD-7151 Day  (defaultCompartment Day)

1341. RXN-8232 (reac_1252_Day)
   CPD-7966 Day + CAFFEOYL-COA Day ⇌ CO-A Day + CPD-7963 Day  (defaultCompartment Day)

1342. RXN-8233 (reac_1253_Day)
   CAFFEOYL-COA Day + CPD-7139 Day ⇌ CO-A Day + CPD-7960 Day  (defaultCompartment Day)

1343. RXN-8235 (reac_1255_Day)
   CAFFEOYL-COA Day + CPD-7963 Day ⇌ CO-A Day + CPD-7965 Day  (defaultCompartment Day)

1344. SERINE-O-ACETTRAN-RXN (reac_1558_Day)
   SER Day + ACETYL-COA Day ⇌ CO-A Day + ACETYLSERINE Day  (defaultCompartment Day)

1345. TYRAMINE-N-FERULOYLTRANSFERASE-RXN (reac_1627_Day)
   FERULOYL-COA Day + TYRAMINE Day ⇌ CO-A Day + CPD-440 Day  (defaultCompartment Day)

1346. RXN-6423 (reac_1089_Day)
   4-AMINO-BUTYRALDEHYDE Day ⇌ WATER Day + CPD-6124 Day  (defaultCompartment Day)

1347. RXN-6424 (reac_1090_Day)
   CPD-6121 Day ⇌ WATER Day + CPD-6123 Day  (defaultCompartment Day)

1348. RXN-7567 (reac_1135_Day)
   WATER Day + INDOLEYL-CPD Day ⇌ CPD-237 Day  (defaultCompartment Day)

1349. TRYPTOPHAN-2-MONOOXYGENASE-RXN (reac_1624_Day)
   TRP Day + OXYGEN-MOLECULE Day ⇌ WATER Day + CARBON-DIOXIDE Day + CPD-237 Day  (defaultCompartment Day)

1350. RXN-7578 (reac_1140_Day)
   CPD-6954 Day ⇌ WATER Day + CPD-6955 Day  (defaultCompartment Day)

1351. RXN-7656 (reac_1159_Day)
   CPD-6997 Day ⇌ WATER Day + CPD-6998 Day  (defaultCompartment Day)

1352. RXN-774 (reac_1188_Day)
   CPD-712 Day + OXYGEN-MOLECULE Day ⇌ WATER Day + CPD-715 Day  (defaultCompartment Day)

1353. RXN-7807 (reac_1204_Day)
   CPD-7105 Day + OXYGEN-MOLECULE Day ⇌ WATER Day + CPD-7106 Day  (defaultCompartment Day)

1354. RXN-7809 (reac_1205_Day)
   OXYGEN-MOLECULE Day + CPD-7107 Day ⇌ WATER Day + CPD-7108 Day  (defaultCompartment Day)

1355. RXN-7984 (reac_1231_Day)
   CPD1F-133 Day + ASCORBATE Day ⇌ WATER Day + L-DEHYDRO-ASCORBATE Day + CPD1F-131 Day  (defaultCompartment Day)